One subsystem of Gut microbiome atlas model msp_0299, a genome-scale metabolic model of [Eubacterium] ramulus (metagenomic species pangenome msp_0299): 5 reactions.
The model file names no subsystems; reactions are grouped by the subsystem or pathway that their identifiers have in BiGG, VMH, KEGG or MetaCyc, so a group may be only a fragment of its pathway.

reaction | equation | compartment | EC | gene rule | PMID
ATP:D-glucose 6-phosphotransferase | ATP + D-Glucose => ADP + D-glucose-6-phosphate | cytosol | 2.7.1.1, 2.7.1.2 | - | -
myo-Inositol:NAD+ 2-oxidoreductase | NADH + H+ + 2-Inosose => NAD + L-Inositol | cytosol | 1.1.1.18 | - | -
1D-myo-Inositol 3-phosphate phosphahydrolase | H2O + Inositol 3-phosphate => Phosphate + H+ + L-Inositol | cytosol | 3.1.3.25 | - | -
dTDPglucose 4,6-hydro-lyase | dTDPglucose => H2O + dTDP-4-oxo-6-deoxy-D-glucose | cytosol | 4.2.1.46 | - | -
dTDP-6-deoxy-L-mannose:NADP+ 4-oxidoreductase | NADPH + H+ + dTDP-4-oxo-L-rhamnose => NADP + dTDP-rhamnose | cytosol | 1.1.1.133 | - | -

Subsystem: Streptomycin biosynthesis